De Novo Triacylglycerol Biosynthesis TG(22:0/14:0/18:4(6Z,9Z,12Z,15Z)) (PW135565)

Organism: Mus musculus
Category: Metabolic
Propagated by homology from PW020370

Summary:
A triglyceride (TG, triacylglycerol, TAG, or triacylglyceride) is an ester derived from glycerol and three fatty acids. Triglycerides are the main constituents of body fat in humans and other animals, as well as vegetable fat. They are also present in the blood to enable the bidirectional transference of adipose fat and blood glucose from the liver, and are a major component of human skin oils. (Wikipedia) De novo biosynthesis of triglycerides is also known as the phosphatidic acid pathway, and it is mainly associated with the liver and adipose tissue. All membrane-localized enzymes are coloured dark green in the image. First, dihydroxyacetone phosphate (or glycerone phosphate) from glycolysis is used by the cytosolic enzyme glycerol-3-phosphate dehydrogenase [NAD(+)] to synthesize sn-glycerol 3-phosphate. Second, the mitochondrial outer membrane enzyme glycerol-3-phosphate acyltransferase esterifies an acyl-group to the sn-1 position of sn-glycerol 3-phosphate to form 1-acyl-sn-glycerol 3-phosphate (lysophosphatidic acid or LPA). The next three steps are localized to the endoplasmic reticulum membrane. The enzyme 1-acyl-sn-glycerol-3-phosphate acyltransferase converts LPA into phosphatidic acid (1,2-diacyl-sn-glycerol 3-phosphate) by esterifying an acyl-group to the sn-2 position of the glycerol backbone. Next, magnesium-dependent phosphatidate phosphatase catalyzes the conversion of phosphatidic acid into diacylglycerol. Last, the enzyme diacylglycerol O-acyltransferase synthesizes triacylglycerol from diacylglycerol and a fatty acyl-CoA.

Proteins:
Glycerol-3-phosphate dehydrogenase [NAD(+)], cytoplasmic (Gpd1, P13707)

Metabolites:
Coenzyme A; DG(22:0/14:0/0:0); Dihydroxyacetone phosphate; Docosanoyl-CoA; Glycerol 3-phosphate; Hydrogen Ion; LysoPA(22:0/0:0); NAD; NADH; PA(22:0/14:0); Phosphate; Stearidonoyl-CoA; Tetradecanoyl-CoA ; TG(22:0/14:0/18:4(6Z,9Z,12Z,15Z)); Water

Reactions among these elements:
1. Dihydroxyacetone phosphate + NADH => Glycerol 3-phosphate + NAD; enzyme: Glycerol-3-phosphate dehydrogenase [NAD(+)], cytoplasmic (Gpd1)
2. Docosanoyl-CoA + Glycerol 3-phosphate => Coenzyme A + LysoPA(22:0/0:0); enzyme: Glycerol-3-phosphate acyltransferase (Gpam)
3. LysoPA(22:0/0:0) + Tetradecanoyl-CoA  => Coenzyme A + PA(22:0/14:0); enzyme: 1-Acyl-sn-glycerol-3-phosphate acyltransferase (Agpat2)
4. PA(22:0/14:0) + Water => DG(22:0/14:0/0:0) + Phosphate; enzyme: Phosphatidate phosphatase (Lpin1)
5. DG(22:0/14:0/0:0) + Stearidonoyl-CoA => TG(22:0/14:0/18:4(6Z,9Z,12Z,15Z)) + Coenzyme A; enzyme: Diacylglycerol O-acyltransferase